AGORA2 Bacteroides sp 14 A, a genome-scale metabolic model of Bacteroides sp 14 A: subsystems with one or two reactions

Aminobenzoate degradation
- 4-nitrophenyl phosphate(2-) + H2O → H+ + phosphate + 4-Hydroxynitrobenzene, p-Nitrophenol in the cytosol. 4-Nitrophenyl phosphate phosphohydrolase (EC 3.1.3.1, 3.1.3.2, 3.1.3.41), encoded by K429_RS0102000 or K429_RS0119460 or K429_RS0100540.

Butanoate metabolism
- (R)-Acetoin + CoA + NAD+ ⇌ Acetaldehyde + Acetyl-CoA + H+ + NADH in the cytosol. acetoin dehydrogenase complex (EC 2.3.1.190), encoded by K429_RS0114330 and K429_RS0114320 and K429_RS0114335 and K429_RS0114335.
- ATP + Butyrate ⇌ ADP + Butanoyl phosphate in the cytosol. Butyrate kinase, reversible (EC 2.7.2.7), encoded by K429_RS0112970.

Phosphonate and phosphinate metabolism
- (2-Aminoethyl)phosphonate + Pyruvate → L-alanine + Phosphonoacetaldehyde in the cytosol. 2 aminoethylphosphonate pyruvate transaminase (EC 2.6.1.37), encoded by K429_RS0126280.

Glutathione metabolism
- L-cysteinylglycine + H2O → L-cysteine + Glycine in the cytosol. Alanyl Aminopeptidase (Cys-Gly) (EC 3.4.11.1, 3.4.11.2, 3.4.11.23, 3.4.13.-, 3.4.13.18), encoded by (K429_RS0113630 or K429_RS0124125) or (K429_RS0117040 or K429_RS0105730) or K429_RS0102365.
- L-cysteinylglycine + L-glutamate → Reduced glutathione + H2O in the cytosol. Gamma-glutamyltransferase (EC 2.3.2.2), no gene assigned.

Beta-alanine metabolism
- L-aspartate + H+ → beta-alanine + CO2 in the cytosol. Aspartate 1-Decarboxylase (EC 4.1.1.11, 4.1.1.15), encoded by K429_RS0118380.

Benzoate degradation
- 2-Carboxy-2,5-dihydro-5-oxofuran-2-acetate + H+ → 5-Oxo-4,5-dihydrofuran-2-acetate + CO2 in the cytosol. 4-carboxymuconolactone decarboxylase (EC 4.1.1.44), encoded by K429_RS0100480.

Methane metabolism
- CoM-S-S-CoB + Dihydromethanophenazine ⇌ Coenzyme B + Coenzyme M + Methanophenazine in the cytosol. Coenzyme B:coenzyme M:methanophenazine oxidoreductase (EC 1.8.98.1), encoded by K429_RS0105555 or K429_RS0105550 or K429_RS0105560.

Nucleotide sugar metabolism
- dTTP + D-Glucose 1-phosphate + H+ → dTDP-glucose(2-) + Diphosphate in the cytosol. Glucose-1-Phosphate Thymidylyltransferase (EC 2.7.7.24), encoded by K429_RS0104110 or K429_RS0125095.
- dTDP-glucose(2-) → dTDP-4-dehydro-6-deoxy-alpha-D-glucose(2-) + H2O in the cytosol. DTDPglucose 4, 6-Dehydratase (EC 4.2.1.46), encoded by K429_RS0104115.

tRNA Charging
- ATP + L-glutamate + tRNA (Glu) → AMP + L-Glutamyl-tRNA(Glu) + Diphosphate in the cytosol. Glutamyl-tRNA synthetase (EC 6.1.1.17), encoded by K429_RS0113400.

Tetrahydrobiopterin metabolism
- GTP + H2O → 7,8-dihydroneopterin 3-triphosphate(4-) + Formate + H+ in the cytosol. GTP Cyclohydrolase I (EC 3.5.4.16), encoded by K429_RS0102300.

Miscellaneous
- CO2 + H2O ⇌ H+ + Bicarbonate in the cytosol. Carboxylic Acid Dissociation (EC 4.2.1.1), encoded by K429_RS0103695.

Drug metabolism
- ATP [cytosol] + H2O [cytosol] + potassium [periplasm] → ADP [cytosol] + H+ [periplasm] + potassium [cytosol] + phosphate [cytosol]. H+/K+ Gastric/Non-Gastric P-ATPase And ABC ATPase, periplasmatic (EC 3.6.3.10, 3.6.3.12), no gene assigned.

Squalene and cholesterol synthesis
- Isopentenyl diphosphate ⇌ Dimethylallyl diphosphate in the cytosol. Isopentenyl-Diphosphate D-Isomerase (EC 5.3.3.2), encoded by K429_RS0117440 or K429_RS0102730.

Aminophosphonate metabolism
- H2O + Phosphonoacetaldehyde → Acetaldehyde + phosphate in the cytosol. phosphonoacetaldehyde hydrolase (EC 3.11.1.1), encoded by K429_RS0126275.

Oxidative phosphorylation
- H2O + Diphosphate → H+ + 2 phosphate in the cytosol. Inorganic Diphosphatase (EC 3.6.1.1), no gene assigned.
- H2O + triphosphate(5-) → H+ + phosphate + Diphosphate in the cytosol. Inorganic Triphosphatase (EC 3.6.1.25), no gene assigned.

Others
- NADP+ + Protein dithiol ⇌ H+ + NADPH + Protein disulfide in the cytosol. NADPH protein-disulfide oxidoreductase, encoded by K429_RS0106155.
- H2O + Peptide-L-methionine + Oxidized thioredoxin ⇌ Peptide-L-methionine (R)-S-oxide + Reduced thioredoxin in the cytosol. Peptide-methionine thioredoxin-disulfide S-oxidoreductase, encoded by K429_RS0103680.

Lipoate metabolism
- ATP + Lipoate ⇌ lipoyl-AMP(1-) + Diphosphate in the cytosol. RE1944 (EC 2.3.1.65), encoded by K429_RS0114325.

Sulfur metabolism
- ATP + GTP + H2O + sulfate → 5-adenylyl sulfate(2-) + GDP + phosphate + Diphosphate in the cytosol. Sulfate adenyltransferase (EC 2.7.7.4), encoded by K429_RS0107420 and K429_RS0107425.
- H+ + NADPH + Oxidized thioredoxin ⇌ NADP+ + Reduced thioredoxin in the cytosol. Thioredoxin reductase (EC 1.8.1.9), encoded by K429_RS0119060.